One subsystem of AGORA2 Staphylococcus aureus M1373, a genome-scale metabolic model of Staphylococcus aureus M1373, version 2.01: 17 reactions and 16 genes.

- ATP + 5-Phospho-alpha-D-ribose 1-diphosphate => Diphosphate + 1-(5-Phosphoribosyl)-ATP in the cytosol. ATP phosphoribosyltransferase (EC 2.4.2.17), encoded by 1158491.3.467_2.peg.
- H2O + 1-(5-Phosphoribosyl)-ATP => H+ + Diphosphate + 1-(5-Phosphoribosyl)-AMP in the cytosol. phosphoribosyl-ATP pyrophosphatase (EC 3.6.1.31), encoded by 1158491.3.459_5_4.peg.
- H2O + 1-(5-Phosphoribosyl)-AMP => 1-(5-Phosphoribosyl)-5-[(5-phosphoribosylamino)methylideneamino]imidazole-4-carboxamide in the cytosol. phosphoribosyl-AMP cyclohydrolase (EC 3.5.4.19), encoded by 1158491.3.459_5_4.peg.
- 1-(5-Phosphoribosyl)-5-[(5-phosphoribosylamino)methylideneamino]imidazole-4-carboxamide <=> 5-[(5-phospho-1-deoxyribulos-1-ylamino)methylideneamino]-1-(5-phosphoribosyl)imidazole-4-carboxamide in the cytosol. 1-(5-phosphoribosyl)-5-[(5-phosphoribosylamino)methylideneamino)imidazole-4-carboxamide isomerase (EC 5.3.1.16), encoded by 1158491.3.461_6.peg.
- L-glutamine + 5-[(5-phospho-1-deoxyribulos-1-ylamino)methylideneamino]-1-(5-phosphoribosyl)imidazole-4-carboxamide => 5-Amino-1-(5-Phospho-D-ribosyl)imidazole-4-carboxamide + D-erythro-1-(Imidazol-4-yl)glycerol 3-phosphate + L-glutamate + H+ in the cytosol. Imidazole-glycerol-3-phosphate synthase (EC 2.4.2.-), encoded by 1158491.3.462_7.peg.
- D-erythro-1-(Imidazol-4-yl)glycerol 3-phosphate => H2O + 3-(Imidazol-4-yl)-2-oxopropyl phosphate in the cytosol. imidazoleglycerol-phosphate dehydratase (EC 4.2.1.19), encoded by 1158491.3.463_8.peg.
- 2-Oxoglutarate + L-Histidinol phosphate <=> L-glutamate + 3-(Imidazol-4-yl)-2-oxopropyl phosphate in the cytosol. Histidinol-phosphate aminotransferase (EC 2.6.1.9), encoded by U91_RS06385 and U91_RS10025.
- H2O + L-Histidinol phosphate => L-Histidinol + phosphate in the cytosol. histidinol-phosphatase (EC 3.1.3.15), no gene assigned.
- H2O + L-Histidinol + 2 NAD+ => 3 H+ + L-histidine + 2 NADH in the cytosol. histidinol dehydrogenase (EC 1.1.1.23), encoded by 1158491.3.465_15.peg.
- L-histidine => Ammonium + Urocanate in the cytosol. Histidase (EC 4.3.1.3), encoded by U91_RS06600.
- H2O + Urocanate => 4-Imidazolone-5-propanoate in the cytosol. Urocanase (EC 4.2.1.49), encoded by U91_RS04670.
- 4-Imidazolone-5-propanoate + H2O => N-Formimidoyl-L-glutamate + H+ in the cytosol. Imidazolonepropionase (EC 3.5.2.7), encoded by U91_RS04665.
- N-Formimidoyl-L-glutamate + H2O + H+ => Formamide + L-glutamate in the cytosol. formimidoylglutamase (EC 3.5.3.8), encoded by U91_RS04685.
- L-Histidinol + NAD+ <=> H+ + L-Histidinal + NADH in the cytosol. L-histidinol:NAD+ oxidoreductase, encoded by U91_RS06390.
- H2O + L-Histidinal + NAD+ => 2 H+ + L-histidine + NADH in the cytosol. L-histidinal:NAD+ oxidoreductase, encoded by U91_RS06390.
- H2O + imidazole-4-acetaldehyde + NAD+ => 2 H+ + imidazol-4-ylacetate + NADH in the cytosol. Imidazole Acetaldeyde Dehydrogenase (EC 1.2.1.3), encoded by U91_RS16375 or U91_RS17255.
- H2O + Indole-3-acetamide => indole-3-acetate + Ammonium in the cytosol. iad[c] amidohydrolase (EC 3.5.1.4), encoded by U91_RS16810.

Genes: 1158491.3.467_2.peg, U91_RS04685, U91_RS06600, 1158491.3.465_15.peg, U91_RS06390, U91_RS06385, U91_RS10025, 1158491.3.462_7.peg, 1158491.3.463_8.peg, U91_RS16375, U91_RS17255, U91_RS16810, U91_RS04665, 1158491.3.459_5_4.peg, 1158491.3.461_6.peg, U91_RS04670

Subsystem: Histidine metabolism